Oxidative Phosphorylation in an organism or community that the file does not name
Subsystem of P3_G6 (Mvgnu/glyclact), a genome-scale metabolic model of an organism or community that the file does not name. It holds 25 reactions and 29 genes.
The model file names no subsystems; reactions are grouped by the subsystem or pathway that their identifiers have in BiGG, VMH, KEGG or MetaCyc, so a group may be only a fragment of its pathway.

1. ATP synthase (four protons for one ATP) (periplasm) (ATPS4rpp), EC 3.6.3.14
   ADP [cytosol] + 4 H+ [periplasm] + Phosphate [cytosol] ⇌ ATP [cytosol] + H2O [cytosol] + 3 H+ [cytosol]
   Genes: ACHFPADA_01894 or (ACHFPADA_01894 and ACHFPADA_01901)

2. CYO1b
   2 Ferrocytochrome c C42H53FeN8O6S2 + 0.5 O2 → 2 Ferricytochrome c C42H52FeN8O6S2 + H2O  (cytosol)
   Genes: ACHFPADA_01165 and ACHFPADA_01166 and ACHFPADA_01174 and ACHFPADA_01321

3. Cytochrome oxidase bd (ubiquinol-8: 2 protons) (CYTBD)
   2 H+ [cytosol] + 0.5 O2 [cytosol] + Ubiquinol-8 [cytosol] → H2O [cytosol] + 2 H+ [extracellular space] + Ubiquinone-8 [cytosol]
   Genes: ACHFPADA_00205 or (ACHFPADA_00205 and ACHFPADA_00206)

4. Glycerol-3-phosphate dehydrogenase (ubiquinone-8) (G3PD5)
   Glycerol 3-phosphate + Ubiquinone-8 → Dihydroxyacetone phosphate + Ubiquinol-8  (cytosol)
   Genes: ACHFPADA_00275 or ACHFPADA_00410 or ACHFPADA_01418

5. Glycerol-3-phosphate dehydrogenase (demethylmenaquinone-8) (G3PD7), EC 1.1.99.5
   2-Demethylmenaquinone 8 + Glycerol 3-phosphate → 2-Demethylmenaquinol 8 + Dihydroxyacetone phosphate  (cytosol)
   Genes: ACHFPADA_00275 or ACHFPADA_00410

6. Glucose dehydrogenase (ubiquinone-8 as acceptor) (periplasm) (GLCDpp)
   D-Glucose [periplasm] + H2O [periplasm] + Ubiquinone-8 [cytosol] → D-Gluconate [periplasm] + H+ [periplasm] + Ubiquinol-8 [cytosol]
   Genes: ACHFPADA_01443

7. D-lactate dehydrogenase (LDH_D2)
   D-Lactate + Ubiquinone-8 → Pyruvate + Ubiquinol-8  (cytosol)
   Genes: ACHFPADA_01758 or ACHFPADA_01824

8. Pyruvate oxidase (POX)
   H2O + Pyruvate + Ubiquinone-8 → Acetate + CO2 + Ubiquinol-8  (cytosol)
   Genes: ACHFPADA_00603

9. L-Lactate dehydrogenase (ubiquinone) (L_LACD2), EC 1.1.2.3
   L-Lactate + Ubiquinone-8 → Pyruvate + Ubiquinol-8  (cytosol)
   Genes: ACHFPADA_00662

10. NADH dehydrogenase (ubiquinone-8 ) (NADH5)
   H+ + Nicotinamide adenine dinucleotide - reduced + Ubiquinone-8 → Nicotinamide adenine dinucleotide + Ubiquinol-8  (cytosol)
   Genes: ACHFPADA_02627 or ACHFPADA_02832

11. NADH dehydrogenase (demethylmenaquinone-8 & 0 protons) (NADH9)
   2-Demethylmenaquinone 8 + H+ + Nicotinamide adenine dinucleotide - reduced → 2-Demethylmenaquinol 8 + Nicotinamide adenine dinucleotide  (cytosol)
   Genes: ACHFPADA_02832

12. NADPH Quinone Reductase (Ubiquinone-8) (NADPHQR2)
   H+ + Nicotinamide adenine dinucleotide phosphate - reduced + Ubiquinone-8 → Nicotinamide adenine dinucleotide phosphate + Ubiquinol-8  (cytosol)
   Genes: ACHFPADA_00852 or ACHFPADA_01296 or ACHFPADA_02627

13. Nitrite Reductase (NADH) (NTRIR2x), EC 1.7.1.15, 1.7.1.4
   5 H+ + 3 Nicotinamide adenine dinucleotide - reduced + Nitrite → 2 H2O + 3 Nicotinamide adenine dinucleotide + Ammonium  (cytosol)
   Genes: ACHFPADA_01484

14. Polyphosphate kinase (PPK)
   ATP + Phosphate → ADP + Diphosphate  (cytosol)
   Genes: ACHFPADA_00487

15. Polyphosphate kinase (PPK2)
   ATP + Diphosphate → ADP + Inorganic triphosphate  (cytosol)
   Genes: ACHFPADA_00487 or ACHFPADA_00710

16. Quinol monooxygenase (Ubiquinol-8) (QMO2)
   2 O2 + Ubiquinol-8 → 2 H+ + 2 Superoxide anion + Ubiquinone-8  (cytosol)

17. Succinate dehydrogenase (irreversible) (SUCDi)
   Ubiquinone-8 + Succinate → Fumarate + Ubiquinol-8  (cytosol)
   Genes: ACHFPADA_02188

18. Thioredoxin reductase (NADPH) (TRDR), EC 1.6.4.5, 1.8.1.9
   H+ + Nicotinamide adenine dinucleotide phosphate - reduced + Oxidized thioredoxin → Nicotinamide adenine dinucleotide phosphate + Reduced thioredoxin  (cytosol)
   Genes: ACHFPADA_01638 or ACHFPADA_02684 or ACHFPADA_02685 or ACHFPADA_03303

19. Crotonobetainyl-CoA: carnitine CoA transferase (CRNCBCT), EC 2.8.3.21
   L-Carnitine + Crotonobetainyl-CoA ⇌ L-Carnitinyl-CoA + Crotonobetaine  (cytosol)

20. Carnityl-CoA dehydratse (CRNCDH), EC 4.2.1.149
   L-Carnitinyl-CoA ⇌ Crotonobetainyl-CoA + H2O  (cytosol)

21. Cytochrome oxidase bd (menaquinol-8: 2 protons) (periplasm) (CYTBD2pp)
   2 H+ [cytosol] + Menaquinol 8 [cytosol] + 0.5 O2 [cytosol] → H2O [cytosol] + 2 H+ [periplasm] + Menaquinone 8 [cytosol]
   Genes: ACHFPADA_00206 and ACHFPADA_00207

22. Glycerol-3-phosphate dehydrogenase (menaquinone-8) (G3PD6)
   Glycerol 3-phosphate + Menaquinone 8 → Dihydroxyacetone phosphate + Menaquinol 8  (cytosol)
   Genes: ACHFPADA_00275 or ACHFPADA_00410

23. Trithionate Reductase (TTONR1pp)
   Menaquinol 8 [cytosol] + Trithionate [periplasm] → 4 H+ [cytosol] + Menaquinone 8 [cytosol] + Sulfite [periplasm] + Thiosulfate [periplasm]

24. L-Lactate dehydrogenase (menaquinone) (L_LACD3), EC 1.1.2.3
   L-Lactate + Menaquinone 8 → Menaquinol 8 + Pyruvate  (cytosol)
   Genes: ACHFPADA_00662

25. NADH dehydrogenase (menaquinone-8 & 0 protons) (NADH10)
   H+ + Menaquinone 8 + Nicotinamide adenine dinucleotide - reduced → Menaquinol 8 + Nicotinamide adenine dinucleotide  (cytosol)
   Genes: ACHFPADA_02832